Organism: Bos taurus
Category: Metabolite Pathway / Metabolic
Propagated by homology from SMP0018832

## Description
A triglyceride (TG, triacylglycerol, TAG, or triacylglyceride) is an ester derived from glycerol and three fatty acids. Triglycerides are the main constituents of body fat in humans and other animals, as well as vegetable fat. They are also present in the blood to enable the bidirectional transference of adipose fat and blood glucose from the liver, and are a major component of human skin oils. (Wikipedia) De novo biosynthesis of triglycerides is also known as the phosphatidic acid pathway, and it is mainly associated with the liver and adipose tissue. All membrane-localized enzymes are coloured dark green in the image. First, dihydroxyacetone phosphate (or glycerone phosphate) from glycolysis is used by the cytosolic enzyme glycerol-3-phosphate dehydrogenase [NAD(+)] to synthesize sn-glycerol 3-phosphate. Second, the mitochondrial outer membrane enzyme glycerol-3-phosphate acyltransferase esterifies an acyl-group to the sn-1 position of sn-glycerol 3-phosphate to form 1-acyl-sn-glycerol 3-phosphate (lysophosphatidic acid or LPA). The next three steps are localized to the endoplasmic reticulum membrane. The enzyme 1-acyl-sn-glycerol-3-phosphate acyltransferase converts LPA into phosphatidic acid (1,2-diacyl-sn-glycerol 3-phosphate) by esterifying an acyl-group to the sn-2 position of the glycerol backbone. Next, magnesium-dependent phosphatidate phosphatase catalyzes the conversion of phosphatidic acid into diacylglycerol. Last, the enzyme diacylglycerol O-acyltransferase synthesizes triacylglycerol from diacylglycerol and a fatty acyl-CoA.

## Proteins
Glycerol-3-phosphate dehydrogenase [NAD(+)], cytoplasmic (GPD1, Q5EA88)

## Metabolites
Clupanodonoyl-CoA; Coenzyme A; DG(18:0/22:5(7Z,10Z,13Z,16Z,19Z)/0:0); Dihydroxyacetone phosphate; Glycerol 3-phosphate; Hydrogen Ion; LysoPA(18:0/0:0); NAD; NADH; Osbondoyl-CoA; PA(18:0/22:5(7Z,10Z,13Z,16Z,19Z)); Phosphate; Stearoyl-CoA; TG(18:0/22:5(7Z,10Z,13Z,16Z,19Z)/22:5(4Z,7Z,10Z,13Z,16Z)); Water

## Reactions among these elements
1. Dihydroxyacetone phosphate + NADH => Glycerol 3-phosphate + NAD; catalysed by Glycerol-3-phosphate dehydrogenase [NAD(+)], cytoplasmic (GPD1)
2. Stearoyl-CoA + Glycerol 3-phosphate => Coenzyme A + LysoPA(18:0/0:0); catalysed by Glycerol-3-phosphate acyltransferase (GNPAT), glycerol-3-phosphate acyltransferase
3. LysoPA(18:0/0:0) + Clupanodonoyl-CoA => Coenzyme A + PA(18:0/22:5(7Z,10Z,13Z,16Z,19Z)); catalysed by 1-Acyl-sn-glycerol-3-phosphate acyltransferase (AGPAT1)
4. PA(18:0/22:5(7Z,10Z,13Z,16Z,19Z)) + Water => DG(18:0/22:5(7Z,10Z,13Z,16Z,19Z)/0:0) + Phosphate; catalysed by Phosphatidate phosphatase
5. DG(18:0/22:5(7Z,10Z,13Z,16Z,19Z)/0:0) + Osbondoyl-CoA => TG(18:0/22:5(7Z,10Z,13Z,16Z,19Z)/22:5(4Z,7Z,10Z,13Z,16Z)) + Coenzyme A; catalysed by Diacylglycerol O-acyltransferase

## References
PMID 16305752, PMID 16276094, PMID 11860120, PMID 19393038, PMID 11827942, PMID 12077321

Pathway: De Novo Triacylglycerol Biosynthesis TG(18:0/22:5(7Z,10Z,13Z,16Z,19Z)/22:5(4Z,7Z,10Z,13Z,16Z)) (SMP0152522)